One subsystem of AGORA2 Citrobacter freundii 4 7 47CFAA, a genome-scale metabolic model of Citrobacter freundii 4 7 47CFAA, version 2.01: 29 reactions and 30 genes.

reaction | equation | compartment | EC | gene rule | PMID
4-amino-4-deoxychorismate synthase | chorismate + L-glutamine -> 4-amino-4-deoxychorismate + L-glutamate | cytosol | 2.6.1.85 | 742730.3.1222_21.peg or 742730.3.4078_22.peg | -
4-aminobenzoate synthase | 4-amino-4-deoxychorismate -> 4-Aminobenzoate + H+ + Pyruvate | cytosol | 4.1.3.38 | 742730.3.3194.peg | -
dihydropteroate synthase | 2-Amino-4-hydroxy-6-hydroxymethyl-7,8-dihydropteridine + 4-Aminobenzoate -> Dihydropteroate + H2O | cytosol | 2.5.1.15 | WP_003831919.1 | -
dihydrofolate synthase | ATP + Dihydropteroate + L-glutamate -> ADP + 7,8-Dihydrofolate + H+ + phosphate | cytosol | 6.3.2.12 | 742730.3.4633_11_19.peg | -
dihydrofolate reductase | 7,8-Dihydrofolate + NADP+ <-> Folate + NADPH | cytosol | 1.5.1.3 | HMPREF9428_RS06140 or (HMPREF9428_RS14395 or WP_032932534.1) | -
Dihydrofolate Reductase | 7,8-Dihydrofolate + H+ + NADPH <-> NADP+ + 5,6,7,8-Tetrahydrofolate | cytosol | 1.5.1.3 | 742730.3.1858_12.peg | -
5-Formyltetrahydrofolate:L-glutamate N-formiminotransferase | 5-formyltetrahydrofolate(2-) + L-glutamate <-> H+ + N-Formyl-L-glutamate + 5,6,7,8-Tetrahydrofolate | cytosol | - | HMPREF9428_RS17240 or WP_003828282.1 | -
TetrahydrofolateL-glutamate gamma-ligase (ADP-forming) | ATP + L-glutamate + 5,6,7,8-Tetrahydrofolate -> ADP + H+ + phosphate + Tetrahydrofolyl-[Glu](2) | cytosol | 6.3.2.17 | 742730.3.4633_11_19.peg | -
Glutamate formiminotransferase (EC 2.1.2.5) @ Glutamate formyltransferase | 5-Formiminotetrahydrofolate + L-glutamate <-> N-Formimidoyl-L-glutamate + H+ + 5,6,7,8-Tetrahydrofolate | cytosol | 2.1.2.5 | WP_003828282.1 or HMPREF9428_RS17240 | -
Glycine Cleavage System | Glycine + NAD+ + 5,6,7,8-Tetrahydrofolate -> CO2 + 5,10-Methylenetetrahydrofolate + NADH + Ammonium | cytosol | 2.1.2.10 | WP_003832042.1 or (WP_003835118.1 or HMPREF9428_RS00525) | -
methylenetetrahydrofolate reductase NADPH2 | 5-Methyltetrahydrofolate + NADP+ <-> 2 H+ + 5,10-Methylenetetrahydrofolate + NADPH | cytosol | 1.5.1.20 | WP_003825161.1 or HMPREF9428_RS23430 | -
Methylenetetrahydrofolate Dehydrogenase (NADP) | 5,10-Methylenetetrahydrofolate + NADP+ <-> 5,10-Methenyltetrahydrofolate + NADPH | cytosol | 1.5.1.5 | HMPREF9428_RS10565 and HMPREF9428_RS10565 | -
aminomethyltransferase | 5-formyltetrahydrofolate(2-) + H+ <-> H2O + 5,10-Methenyltetrahydrofolate | cytosol | - | WP_003835118.1 or HMPREF9428_RS00525 | -
Methenyltetrahydrofolate Cyclohydrolase | H2O + 5,10-Methenyltetrahydrofolate <-> 10-Formyltetrahydrofolate + H+ | cytosol | 3.5.4.9 | HMPREF9428_RS10565 and HMPREF9428_RS10565 | -
Folylpolyglutamate Synthetase (10Fthf) | 10-Formyltetrahydrofolate + ATP + 4 L-glutamate -> 10-formyltetrahydrofolate-[Glu](5) + ADP + 3 H2O + H+ + phosphate | cytosol | 6.3.2.17 | HMPREF9428_RS01235 and HMPREF9428_RS01235 | -
formyltetrahydrofolate deformylase | 10-Formyltetrahydrofolate + H2O -> Formate + H+ + 5,6,7,8-Tetrahydrofolate | cytosol | 3.5.1.10 | purU [WP_003020737.1] or HMPREF9428_RS04650 | -
rxn03005 | N2-Formyl-N1-(5-phospho-D-ribosyl)glycinamide + 2 H+ + 5,6,7,8-Tetrahydrofolate <-> N1-(5-Phospho-D-ribosyl)glycinamide + H2O + 5,10-Methenyltetrahydrofolate | cytosol | - | WP_003835118.1 or HMPREF9428_RS00525 | -
dihydropteroate synthase | 2-Amino-4-hydroxy-6-hydroxymethyl-7,8-dihydropteridine diphosphate + 4-Aminobenzoate -> Dihydropteroate + Diphosphate | cytosol | 2.5.1.15 | 742730.3.1481.peg | -
alkaline phosphatase (Dihydroneopterin) | 7,8-dihydroneopterin 3-triphosphate(4-) + 3 H2O -> Dihydroneopterin + 2 H+ + 3 phosphate | cytosol | 3.1.3.1 | HMPREF9428_RS11355 or WP_003830955.1 | -
dihydroneopterin aldolase | Dihydroneopterin -> 2-Amino-4-hydroxy-6-hydroxymethyl-7,8-dihydropteridine + glycolaldehyde | cytosol | 4.1.2.25 | 742730.3.1362_7.peg | -
2-amino-4-hydroxy-6-hydroxymethyldihydropteridine diphosphokinase | 2-Amino-4-hydroxy-6-hydroxymethyl-7,8-dihydropteridine + ATP -> 2-Amino-4-hydroxy-6-hydroxymethyl-7,8-dihydropteridine diphosphate + AMP + H+ | cytosol | 2.7.6.3 | 742730.3.1764.peg | -
Meso-diaminopimelate D-dehydrogenase | meso-2,6-Diaminoheptanedioate + H2O + NADP+ <-> H+ + L-2-Amino-6-oxopimelate + NADPH + Ammonium | cytosol | 1.4.1.16 | 742730.3.235.peg | -
Dihydroneopterin triphosphate pyrophosphatase | 7,8-dihydroneopterin 3-triphosphate(4-) + H2O -> Dihydroneopterin monophosphate + H+ + Diphosphate | cytosol | 3.6.1.- | - | -
Dihydroneopterin monophosphate dephosphorylase | Dihydroneopterin monophosphate + H2O -> Dihydroneopterin + phosphate | cytosol | 3.6.1.- | - | -
5-Formethyltetrahydrofolate Cyclo-Ligase | 5-formyltetrahydrofolate(2-) + ATP -> ADP + 5,10-Methenyltetrahydrofolate + phosphate | cytosol | 6.3.3.2 | (WP_003825482.1 or HMPREF9428_RS22670) or WP_003835011.1 | -
GTP 7, 8-8, 9-Dihydrolase | GTP + H2O -> Formamidopyrimidine nucleoside triphosphate | cytosol | 3.5.4.16 | HMPREF9428_RS01950 | -
Formamidopyrimidine Nucleoside Triphosphate 7, 8-8, 9-Dihydrolase | Formamidopyrimidine nucleoside triphosphate + H2O -> 2,5-Diaminopyrimidine nucleoside triphosphate + Formate + H+ | cytosol | 3.5.4.16 | HMPREF9428_RS01950 | -
GTP 7, 8-8, 9-Dihydrolase | 2,5-Diaminopyrimidine nucleoside triphosphate -> 2,5-Diamino-6-(5-triphosphoryl-3,4-trihydroxy-2-oxopentyl)- amino-4-oxopyrimidine | cytosol | 3.5.4.16 | HMPREF9428_RS01950 | -
2-Amino-4-Hydroxy-6- (Erythro-1, 2, 3-Trihydroxypropyl) Dihydropteridine Triphosphate 7, 8-8, 9-Dihydrolase | 7,8-dihydroneopterin 3-triphosphate(4-) + H2O -> 2,5-Diamino-6-(5-triphosphoryl-3,4-trihydroxy-2-oxopentyl)- amino-4-oxopyrimidine | cytosol | 3.5.4.16 | HMPREF9428_RS01950 | -

Subsystem: Folate metabolism